One subsystem of AGORA 1.03 Catenibacterium mitsuokai DSM 15897, a genome-scale metabolic model of Catenibacterium mitsuokai DSM 15897: 7 reactions and 6 genes.

- Citrate <=> Isocitrate in the cytosol. Aconitase (EC 4.2.1.3), encoded by 451640.5.peg.2147.
- cis-Aconitate + Water <=> Isocitrate in the cytosol. aconitase (half-reaction B, Isocitrate hydro-lyase) (EC 4.2.1.3), encoded by 451640.5.peg.2147.
- Isocitrate + Nicotinamide adenine dinucleotide <=> 2-Oxoglutarate + carbon dioxide + Nicotinamide adenine dinucleotide - reduced in the cytosol. isocitrate dehydrogenase NAD (EC 1.1.1.286, 1.1.1.41), encoded by 451640.5.peg.2146.
- Citrate <=> cis-Aconitate + Water in the cytosol. aconitase (half-reaction A, Citrate hydro-lyase) (EC 4.2.1.3), encoded by 451640.5.peg.2147.
- Fumarate + Water <=> (S)-malate(2-) in the cytosol. Fumarase (EC 4.2.1.2), encoded by 451640.5.peg.1407 or 451640.5.peg.1408.
- Citrate + Coenzyme A + proton <=> Acetyl-CoA + Water + Oxaloacetate in the cytosol. Oxaloacetate synthase, reversible, encoded by 451640.5.peg.2136.
- ATP + Oxaloacetate <=> ADP + carbon dioxide + Phosphoenolpyruvate in the cytosol. phosphoenolpyruvate carboxykinase, encoded by 451640.5.peg.306.

Genes: 451640.5.peg.2147, 451640.5.peg.1407, 451640.5.peg.1408, 451640.5.peg.2146, 451640.5.peg.2136, 451640.5.peg.306

Subsystem: Citric acid cycle